# Phenylalanine, tyrosine and tryptophan biosynthesis - Campylobacter coli 76339
KEGG pathway ccol00400
Organism: Campylobacter coli 76339 (Prokaryotes > Bacteria > Campylobacterota > Campylobacter)
Derived from the reference map by orthology, which does not show that the pathway is active here.
Class: Metabolism > Amino acid metabolism

Shikimate pathway, phosphoenolpyruvate + erythrose-4P => chorismate (module M00022, complete in this genome)
1) Phosphoenolpyruvate + D-Erythrose 4-phosphate => 2-Dehydro-3-deoxy-D-arabino-heptonate 7-phosphate. Phosphoenolpyruvate + D-Erythrose 4-phosphate + H2O <=> 2-Dehydro-3-deoxy-D-arabino-heptonate 7-phosphate + Orthophosphate (R01826, EC 2.5.1.54). Catalysed by 3-deoxy-7-phosphoheptulonate synthase: BN865_13910c.
2) 2-Dehydro-3-deoxy-D-arabino-heptonate 7-phosphate => 3-Dehydroquinate. 2-Dehydro-3-deoxy-D-arabino-heptonate 7-phosphate <=> 3-Dehydroquinate + Orthophosphate (R03083, EC 4.2.3.4). Catalysed by 3-dehydroquinate synthase: BN865_11280.
3) 3-Dehydroquinate <=> 3-Dehydroshikimate. 3-Dehydroquinate <=> 3-Dehydroshikimate + H2O (R03084, EC 4.2.1.10). Catalysed by 3-dehydroquinate dehydratase II: BN865_04430c.
4) 3-Dehydroshikimate <=> Shikimate. Shikimate + NADP+ <=> 3-Dehydroshikimate + NADPH + H+ (R02413, EC 1.1.1.25). Catalysed by shikimate dehydrogenase: BN865_00190c.
5) Shikimate => Shikimate 3-phosphate. ATP + Shikimate <=> ADP + Shikimate 3-phosphate (R02412, EC 2.7.1.71). Catalysed by shikimate kinase: BN865_00380c.
6) Shikimate 3-phosphate <=> 5-O-(1-Carboxyvinyl)-3-phosphoshikimate. Phosphoenolpyruvate + Shikimate 3-phosphate <=> Orthophosphate + 5-O-(1-Carboxyvinyl)-3-phosphoshikimate (R03460, EC 2.5.1.19). Catalysed by 3-phosphoshikimate 1-carboxyvinyltransferase: BN865_12020.
7) 5-O-(1-Carboxyvinyl)-3-phosphoshikimate => Chorismate. 5-O-(1-Carboxyvinyl)-3-phosphoshikimate <=> Chorismate + Orthophosphate (R01714, EC 4.2.3.5). Catalysed by chorismate synthase: BN865_05060.

Tryptophan biosynthesis, chorismate => tryptophan (module M00023, complete in this genome)
1) Chorismate => Anthranilate. Chorismate + Ammonia <=> Anthranilate + Pyruvate + H2O (R00985, EC 4.1.3.27). Catalysed by anthranilate synthase component I: BN865_00810c; anthranilate synthase/phosphoribosyltransferase: BN865_00800c. Alternatively: Chorismate + L-Glutamine <=> Anthranilate + Pyruvate + L-Glutamate (R00986, EC 4.1.3.27). Catalysed by anthranilate synthase component I: BN865_00810c; anthranilate synthase/phosphoribosyltransferase: BN865_00800c.
2) Anthranilate <=> N-(5-Phospho-D-ribosyl)anthranilate. N-(5-Phospho-D-ribosyl)anthranilate + Diphosphate <=> Anthranilate + 5-Phospho-alpha-D-ribose 1-diphosphate (R01073, EC 2.4.2.18). Catalysed by anthranilate synthase/phosphoribosyltransferase: BN865_00800c.
3) N-(5-Phospho-D-ribosyl)anthranilate <=> 1-(2-Carboxyphenylamino)-1-deoxy-D-ribulose 5-phosphate (R03509, EC 5.3.1.24). Catalysed by phosphoribosylanthranilate isomerase: BN865_00790c.
4) 1-(2-Carboxyphenylamino)-1-deoxy-D-ribulose 5-phosphate <=> Indoleglycerol phosphate. 1-(2-Carboxyphenylamino)-1-deoxy-D-ribulose 5-phosphate <=> Indoleglycerol phosphate + CO2 + H2O (R03508, EC 4.1.1.48). Catalysed by indole-3-glycerol phosphate synthase: BN865_15860c.
5) Indoleglycerol phosphate <=> L-Tryptophan. L-Serine + Indoleglycerol phosphate <=> L-Tryptophan + D-Glyceraldehyde 3-phosphate + H2O (R02722, EC 4.2.1.20). Catalysed by tryptophan synthase alpha chain: BN865_00770c; tryptophan synthase beta chain: BN865_00780c.

Tyrosine biosynthesis, chorismate => HPP => tyrosine (module M00025, partly present)
1) Chorismate <=> Prephenate (R01715, EC 5.4.99.5). Catalysed by chorismate mutase / prephenate dehydratase: BN865_01090c.
2) Prephenate <=> 3-(4-Hydroxyphenyl)pyruvate. Prephenate + NAD+ <=> 3-(4-Hydroxyphenyl)pyruvate + CO2 + NADH + H+ (R01728, EC 1.3.1.12). Catalysed by prephenate dehydrogenase: BN865_02790c.
3) 3-(4-Hydroxyphenyl)pyruvate <=> L-Tyrosine. L-Tyrosine + 2-Oxoglutarate <=> 3-(4-Hydroxyphenyl)pyruvate + L-Glutamate (R00734, EC 2.6.1.1, 2.6.1.9). Catalysed by aspartate aminotransferase: BN865_13600; histidinol-phosphate aminotransferase: BN865_01080c.

Further reactions
- Prephenate => Phenylpyruvate. Prephenate <=> Phenylpyruvate + H2O + CO2 (R01373, EC 4.2.1.51). Catalysed by chorismate mutase / prephenate dehydratase: BN865_01090c.
- Phenylpyruvate <=> L-Phenylalanine. L-Phenylalanine + 2-Oxoglutarate <=> Phenylpyruvate + L-Glutamate (R00694, EC 2.6.1.1, 2.6.1.9). Catalysed by aspartate aminotransferase: BN865_13600; histidinol-phosphate aminotransferase: BN865_01080c.
- L-Arogenate => L-Phenylalanine. L-Arogenate <=> L-Phenylalanine + H2O + CO2 (R00691, EC 4.2.1.51). Catalysed by chorismate mutase / prephenate dehydratase: BN865_01090c.
- Indoleglycerol phosphate <=> Indole. Indoleglycerol phosphate <=> Indole + D-Glyceraldehyde 3-phosphate (R02340, EC 4.2.1.20). Catalysed by tryptophan synthase alpha chain: BN865_00770c; tryptophan synthase beta chain: BN865_00780c.
- Indole => L-Tryptophan. L-Serine + Indole <=> L-Tryptophan + H2O (R00674, EC 4.2.1.20). Catalysed by tryptophan synthase alpha chain: BN865_00770c; tryptophan synthase beta chain: BN865_00780c.

Modules complete in this genome
- Shikimate pathway, phosphoenolpyruvate + erythrose-4P => chorismate (M00022)
- Tryptophan biosynthesis, chorismate => tryptophan (M00023)
